One subsystem of Path2Models BMID000000141036, a genome-scale metabolic model of Nocardia cyriacigeorgica (strain GUH-2): 26 reactions and 44 genes.
The model assigns no subsystems; reactions are grouped by the KEGG pathway of their KEGG reaction, so a group may be only a fragment of its pathway. Arrows are two-way because the pipeline did not curate directions.

- D-fructofuranose 1,6-bisphosphate(4-) <=> D-glyceraldehyde 3-phosphate + glycerone phosphate in the intracellular. D-fructose-1,6-bisphosphate D-glyceraldehyde-3-phosphate-lyase (glycerone-phosphate-forming) (EC 4.1.2.13), encoded by NOCYR_5230.
- H(+) + D-fructofuranose 1,6-bisphosphate(4-) + ADP <=> ATP + beta-D-fructofuranose 6-phosphate(2-) in the intracellular. ATP:D-fructose-6-phosphate 1-phosphotransferase (EC 2.7.1.11), encoded by NOCYR_2918 or NOCYR_3974 or NOCYR_3240 or NOCYR_4563.
- H2O + D-fructofuranose 1,6-bisphosphate(4-) <=> beta-D-fructofuranose 6-phosphate(2-) + phosphate in the intracellular. D-Fructose-1,6-bisphosphate 1-phosphohydrolase (EC 3.1.3.11), encoded by NOCYR_3240 or NOCYR_4563 or NOCYR_2918 or NOCYR_3974.
- H(+) + NADH(2-) + oxaloacetate <=> NAD(+) + (S)-malate in the intracellular. (S)-malate:NAD+ oxidoreductase (EC 1.1.1.299, 1.1.1.37, 1.1.1.38), encoded by NOCYR_3552.
- H(+) + NADH(2-) + 3-phospho-hydroxypyruvate <=> 3-phospho-D-glycerate + NAD(+) in the intracellular. 3-Phospho-D-glycerate:NAD+ 2-oxidoreductase (EC 1.1.1.95), encoded by NOCYR_3939.
- 3-phospho-D-glycerate <=> 2-phospho-D-glycerate in the intracellular. 2-Phospho-D-glycerate 2,3-phosphomutase (EC 5.4.2.1, 5.4.2.4), encoded by NOCYR_0064 or NOCYR_0098 or NOCYR_1448 or NOCYR_1699 or NOCYR_4304 or NOCYR_4993.
- H2O + phosphoenolpyruvate <=> 2-phospho-D-glycerate in the intracellular. 2-phospho-D-glycerate hydro-lyase (phosphoenolpyruvate-forming) (EC 4.2.1.11), encoded by NOCYR_4648.
- H(+) + NADH(2-) + S-formylglutathionate(1-) <=> S-(hydroxymethyl)glutathione(1-) + NAD(+) in the intracellular. S-(hydroxymethyl)glutathione dehydrogenase (EC 1.-.-.-, 1.1.1.284), encoded by NOCYR_1654 or NOCYR_3015.
- H(+) + NADH(2-) + formaldehyde <=> methanol + NAD(+) in the intracellular. methanol:NAD+ oxidoreductase (EC 1.1.1.244), encoded by NOCYR_0300 or NOCYR_2216 or NOCYR_2744.
- hydrogen peroxide + formaldehyde <=> methanol + dioxygen in the intracellular. Methanol:oxygen oxidereductase (EC 1.1.3.13), encoded by NOCYR_0300 or NOCYR_2216 or NOCYR_2744.
- 2 H(+) + 2 ferrocytochrome c + formaldehyde <=> methanol + 2 ferricytochrome c in the intracellular. methanol:ferricytochrome-c oxidoreductase (EC 1.1.2.7), encoded by NOCYR_0300 or NOCYR_2216 or NOCYR_2744.
- 2-oxoglutarate + O-phospho-L-serine <=> 3-phospho-hydroxypyruvate + L-glutamate in the intracellular. 3-Phosphoserine:2-oxoglutarate aminotransferase (EC 2.6.1.52), encoded by NOCYR_0663.
- H(+) + F420-0(2-) + GTP + L-glutamate <=> H(+) + coenzyme F420-1(3-) + GDP(2-) + phosphate in the intracellular. L-glutamate:coenzyme F420-0 ligase (GDP-forming) (EC 6.3.2.31), encoded by NOCYR_4343.
- H(+) + coenzyme F420-1(3-) + GTP + L-glutamate <=> H(+) + GDP(2-) + coenzyme gamma-F420-2(4-) + phosphate in the intracellular. L-glutamate:coenzyme F420-1 ligase (GDP-forming) (EC 6.3.2.34), encoded by NOCYR_4343.
- H2O + O-phospho-L-serine <=> L-serine + phosphate in the intracellular. O-phospho-L-serine phosphohydrolase (EC 3.1.3.2, 3.1.3.26, 3.1.3.3, 3.1.3.8), encoded by NOCYR_4057.
- (6R)-5,10-methylenetetrahydrofolate + H2O + glycine <=> L-serine + (6S)-5,6,7,8-tetrahydrofolate in the intracellular. 5,10-Methylenetetrahydrofolate:glycine hydroxymethyltransferase (EC 2.1.2.1), encoded by NOCYR_4589 or NOCYR_1810.
- H2O + glycine + 5,10-methylenetetrahydromethanopterin(3-) <=> L-serine + 5,6,7,8-tetrahydromethanopterin(3-) in the intracellular. 5,10-methylenetetrahydromethanopterin:glycine hydroxymethyltransferase (EC 2.1.2.-, 2.1.2.1), encoded by NOCYR_4589.
- L-serine + glyoxylate <=> glycine + 3-hydroxypyruvate in the intracellular. L-Serine:glyoxylate aminotransferase (EC 2.6.1.45), encoded by NOCYR_4589.
- CoA + acetyl phosphate(2-) <=> acetyl-CoA(4-) + phosphate in the intracellular. acetyl-CoA:phosphate acetyltransferase (EC 2.3.1.8), encoded by NOCYR_5191.
- diphosphate(3-) + AMP + acetyl-CoA(4-) <=> CoA + acetate + ATP in the intracellular. Acetate:CoA ligase (AMP-forming) (EC 6.2.1.1), encoded by NOCYR_0331 or NOCYR_1904 or NOCYR_3866.
- acetyl phosphate(2-) + ADP <=> acetate + ATP in the intracellular. ATP:acetate phosphotransferase (EC 2.7.2.1, 2.7.2.15), encoded by NOCYR_5190.
- H(+) + CO(2) + reduced ferredoxin + acetyl-CoA(4-) <=> CoA + oxidized ferredoxin + pyruvate in the intracellular. pyruvate:ferredoxin 2-oxidoreductase (CoA-acetylating) (EC 1.2.7.-, 1.2.7.1), encoded by NOCYR_1031 or NOCYR_1090 or NOCYR_1091 or NOCYR_1092 or NOCYR_1668 or NOCYR_4784 or NOCYR_5082.
- H2O + pyruvate + ATP <=> 2 H(+) + AMP + phosphoenolpyruvate + phosphate in the intracellular. ATP:pyruvate,water phosphotransferase (EC 2.7.9.2), encoded by NOCYR_1424 or NOCYR_2916 or NOCYR_3228 or NOCYR_2025.
- H(+) + oxaloacetate + phosphate <=> CO(2) + H2O + phosphoenolpyruvate in the intracellular. phosphate:oxaloacetate carboxy-lyase (adding phosphate;phosphoenolpyruvate-forming) (EC 4.1.1.31), encoded by NOCYR_2139 or NOCYR_5342.
- H(+) + GMP(3-) + F420-0(2-) <=> 7,8-didemethyl-8-hydroxy-5-deazariboflavin + L-lactyl-2-diphospho-5'-guanosine in the intracellular. (2S)-lactyl-2-diphospho-5'-guanosine:7,8-didemethyl-8-hydroxy-5-deazariboflavin lactylphosphotransferase (EC 2.7.8.28), encoded by NOCYR_4344.
- H(+) + (2S)-2-phospholactate + GTP <=> diphosphate(3-) + L-lactyl-2-diphospho-5'-guanosine in the intracellular. GTP:2-phospho-L-lactate guanylyltransferase (EC 2.7.7.68), encoded by NOCYR_3926.

Genes: NOCYR_5230, NOCYR_4648, NOCYR_0064, NOCYR_0098, NOCYR_1448, NOCYR_1699, NOCYR_4304, NOCYR_4993, NOCYR_2918, NOCYR_3974, NOCYR_3240, NOCYR_4563, NOCYR_0331, NOCYR_1904, NOCYR_3866, NOCYR_3552, NOCYR_3939, NOCYR_0663, NOCYR_4057, NOCYR_4589, NOCYR_1810, NOCYR_5191, NOCYR_5190, NOCYR_2139, NOCYR_5342, NOCYR_1424, NOCYR_2916, NOCYR_3228, NOCYR_2025, NOCYR_1654, NOCYR_3015, NOCYR_4344, NOCYR_3926, NOCYR_4343, NOCYR_0300, NOCYR_2216, NOCYR_2744, NOCYR_1031, NOCYR_1090, NOCYR_1091, NOCYR_1092, NOCYR_1668, NOCYR_4784, NOCYR_5082

Subsystem: Methane metabolism